One subsystem of Swainston2016 - Reconstruction of human metabolic network (Recon 2.2) (WalhoutLab/eFPA), a genome-scale metabolic model of an organism or community that the file does not name: 9 reactions and 16 genes.

1. cis-2-Methyl-5-isopropylhexa-2,5-dienoyl-CoA hydro-lyase (m), EC 4.2.1.17
   cis-2-Methyl-5-isopropylhexa-2,5-dienoyl-CoA + water <=> 3-Hydroxy-2,6-dimethyl-5-methylene-heptanoyl-CoA  (mitochondrion)
   Genes: (HGNC:4801 and HGNC:4803) or HGNC:890

2. trans-2-Methyl-5-isopropylhexa-2,5-dienoyl-CoA hydro-lyase (m), EC 4.2.1.17
   water + trans-2-Methyl-5-isopropylhexa-2,5-dienoyl-CoA <=> 3-Hydroxy-2,6-dimethyl-5-methylene-heptanoyl-CoA  (mitochondrion)
   Genes: (HGNC:4801 and HGNC:4803) or HGNC:890

3. cis-2-Methyl-5-isopropylhexa-2,5-dienoyl-CoA hydro-lyase (x), EC 4.2.1.17
   cis-2-Methyl-5-isopropylhexa-2,5-dienoyl-CoA + water <=> 3-Hydroxy-2,6-dimethyl-5-methylene-heptanoyl-CoA  (peroxisome)
   Genes: HGNC:3149 or HGNC:3247

4. trans-2-Methyl-5-isopropylhexa-2,5-dienoyl-CoA hydro-lyase (x), EC 4.2.1.17
   water + trans-2-Methyl-5-isopropylhexa-2,5-dienoyl-CoA <=> 3-Hydroxy-2,6-dimethyl-5-methylene-heptanoyl-CoA  (peroxisome)
   Genes: HGNC:3149 or HGNC:3247

5. cytochrome P450 2C9, EC 1.14.14.1
   proton + limonene + NADPH(4-) + dioxygen => (-)-trans-carveol + water + NADP(3-)  (cytoplasm)
   Genes: (HGNC:2621 and HGNC:9208) or (HGNC:2652 and HGNC:9208)
   Note: NOTES: assumed to take place on outer membrane NJ

6. cytochrome P450 2C9, EC 1.14.14.1
   proton + limonene + NADPH(4-) + dioxygen => water + NADP(3-) + perillyl alcohol  (cytoplasm)
   Genes: (HGNC:2621 and HGNC:9208) or (HGNC:2652 and HGNC:9208)
   Note: NOTES: assumed to take place on outer membrane NJ

7. cytochrome P450 2C9, EC 1.14.14.1
   (+)-alpha-pinene + proton + NADPH(4-) + dioxygen => alpha-pinene oxide + water + NADP(3-)  (cytoplasm)
   Genes: (HGNC:2621 and HGNC:9208) or (HGNC:2652 and HGNC:9208)
   Note: NOTES: assumed to take place on outer membrane NJ

8. Perillyl aldehyde:NAD+ oxidoreductase, EC 1.2.1.36
   water + NAD(1-) + perillyl aldehyde => 2 proton + NADH(2-) + perillic acid  (cytoplasm)
   Genes: HGNC:15472 or HGNC:402 or HGNC:403 or HGNC:412 or HGNC:877

9. Perillyl aldehyde:NAD+ oxidoreductase (m), EC 1.5.1.12
   water + NAD(1-) + perillyl aldehyde => 2 proton + NADH(2-) + perillic acid  (mitochondrion)
   Genes: HGNC:404 or HGNC:406 or HGNC:407

Subsystem: Limonene and pinene degradation